Pyruvate metabolism in Haemophilus influenzae
Subsystem of 727.972 (emmamglass/Bacterial_Pathogens_GENRE_Database), a genome-scale metabolic model of Haemophilus influenzae. It holds 8 reactions and 12 genes.
The model file names no subsystems; reactions are grouped by the subsystem or pathway that their identifiers have in BiGG, VMH, KEGG or MetaCyc, so a group may be only a fragment of its pathway.
Identifiers like hin:HI0323 are KEGG genes, often of other species, which seem to stand in for this genome's matching genes.

1. (R)-S-Lactoylglutathione methylglyoxal-lyase (isomerizing), EC 4.4.1.5
   (R)-S-Lactoylglutathione ⇌ GSH + 2-Oxopropanal  (cytosol)
   Genes: hin:HI0323

2. Glyoxalase Ii, EC 3.1.2.6
   H2O + (R)-S-Lactoylglutathione ⇌ D-Lactate + GSH + H+  (cytosol)
   Genes: msq:BKP64_05115 or hia:H733_0886 or hie:R2846_0730

3. D-Lactate Dehydrogenase, EC 1.1.1.28
   NAD + D-Lactate ⇌ NADH + Pyruvate + H+  (cytosol)
   Genes: hin:HI1649 or hic:NTHIC486_00956

4. Malate Dehydrogenase (Oxaloacetate Decarboxylating) (Nadp+), EC 1.1.1.40
   L-Malate + NADP ⇌ NADPH + CO2 + Pyruvate  (cytosol)
   Genes: hin:HI1245

5. Pyruvate Formate Lyase, EC 2.3.1.54
   CoA + Pyruvate ⇌ Acetyl-CoA + Formate  (cytosol)
   Genes: bhud:A6A11_07110 or hin:HI0180

6. L-Lactate Dehydrogenase (Ferricytochrome), EC 1.1.2.3
   L-Lactate + 2 Cytochrome c3+ ⇌ Pyruvate + 2 H+ + 2 Cytochrome c2+  (cytosol)
   Genes: hip:CGSHiEE_03345

7. NTP:pyruvate O2-phosphotransferase, EC 2.7.1.40
   NTP + Pyruvate ⇌ NDP + Phosphoenolpyruvate + H+  (cytosol)
   Genes: hih:NF38_07660

8. Phosphoenolpyruvate Carboxylase, EC 4.1.1.31
   H2O + CO2 + Phosphoenolpyruvate ⇌ Phosphate + Oxaloacetate + H+  (cytosol)
   Genes: hie:R2846_1114